One subsystem of AGORA2 Salmonella enterica subsp enterica serovar Agona str 14 E 05, a genome-scale metabolic model of Salmonella enterica subsp enterica serovar Agona str 14 E 05, version 2.01: 3 reactions and 2 genes.

1. 3-Hydroxy-OPC4-CoA :NAD+ Oxidoreductase
   3-Hydroxy-OPC4-CoA + NAD+ <=> 3-Oxo-OPC4-CoA + H+ + NADH  (cytosol)
   Genes: SA14_RS25540 or SA14_RS07485

2. 3-Hydroxy-OPC6-CoA:NAD+ Oxidoreductase
   3-Hydroxy-OPC6-CoA + NAD+ <=> 3-Oxo-OPC6-CoA + H+ + NADH  (cytosol)
   Genes: SA14_RS25540 or SA14_RS07485

3. 3-Hydroxy-OPC8-CoA:NAD+ Oxidoreductase
   3-Hydroxy-OPC8-CoA + NAD+ <=> 3-Oxo-OPC8-CoA + H+ + NADH  (cytosol)
   Genes: SA14_RS25540 or SA14_RS07485

Subsystem: Fatty acid biosynthesis